Arginine biosynthesis - Salmonella enterica subsp. enterica serovar Enteritidis OLF-SE1-1019-1
KEGG pathway senl00220
Organism: Salmonella enterica subsp. enterica serovar Enteritidis OLF-SE1-1019-1 (Prokaryotes > Bacteria > Enterobacteria > Salmonella)
Projected from a reference pathway through KEGG orthologs, so not all of it need apply to this organism.
Class: Metabolism > Amino acid metabolism

Ornithine biosynthesis, glutamate => ornithine (module M00028, complete in this genome):
Step 1: L-Glutamate => N-Acetyl-L-glutamate. Acetyl-CoA + L-Glutamate <=> CoA + N-Acetyl-L-glutamate (R00259, EC 2.3.1.1). Catalysed by amino-acid N-acetyltransferase: IY59_15005.
Step 2: N-Acetyl-L-glutamate => N-Acetyl-L-glutamate 5-phosphate. ATP + N-Acetyl-L-glutamate <=> ADP + N-Acetyl-L-glutamate 5-phosphate (R02649, EC 2.7.2.8). Catalysed by acetylglutamate kinase: IY59_20740.
Step 3: N-Acetyl-L-glutamate 5-phosphate => N-Acetyl-L-glutamate 5-semialdehyde. N-Acetyl-L-glutamate 5-semialdehyde + Orthophosphate + NADP+ <=> N-Acetyl-L-glutamate 5-phosphate + NADPH + H+ (R03443, EC 1.2.1.38). Catalysed by N-acetyl-gamma-glutamyl-phosphate reductase: IY59_20735.
Step 4: N-Acetyl-L-glutamate 5-semialdehyde => N-Acetylornithine. N-Acetylornithine + 2-Oxoglutarate <=> N-Acetyl-L-glutamate 5-semialdehyde + L-Glutamate (R02283, EC 2.6.1.11). Catalysed by acetylornithine/N-succinyldiaminopimelate aminotransferase: argD (IY59_17440).
Step 5: N-Acetylornithine => L-Ornithine. N-Acetylornithine + H2O <=> Acetate + L-Ornithine (R00669, EC 3.5.1.16). Catalysed by acetylornithine deacetylase: IY59_20730.

Arginine biosynthesis, ornithine => arginine (module M00844, complete in this genome):
Step 1: Carbamoyl phosphate + L-Ornithine => L-Citrulline. Carbamoyl phosphate + L-Ornithine <=> Orthophosphate + L-Citrulline (R01398, EC 2.1.3.3). Catalysed by ornithine carbamoyltransferase: IY59_22315, IY59_22335.
Step 2: L-Citrulline + L-Aspartate => N-(L-Arginino)succinate. ATP + L-Citrulline + L-Aspartate <=> AMP + Diphosphate + N-(L-Arginino)succinate (R01954, EC 6.3.4.5). Catalysed by argininosuccinate synthase: IY59_16510.
Step 3: N-(L-Arginino)succinate => L-Arginine + Fumarate. N-(L-Arginino)succinate <=> Fumarate + L-Arginine (R01086, EC 4.3.2.1). Catalysed by argininosuccinate lyase: IY59_20745.

Ornithine-ammonia cycle (module M00978, partly present):
Step 1: Ammonia => L-Glutamine. ATP + L-Glutamate + Ammonia <=> ADP + Orthophosphate + L-Glutamine (R00253, EC 6.3.1.2). Catalysed by glutamine synthetase: glnA (IY59_20115).
Step 2: L-Glutamine => Carbamoyl phosphate. 2 ATP + L-Glutamine + HCO3- + H2O <=> 2 ADP + Orthophosphate + L-Glutamate + Carbamoyl phosphate (R00575, EC 6.3.5.5). Catalysed by carbamoyl-phosphate synthase large subunit: carB (IY59_00345); carbamoyl-phosphate synthase small subunit: IY59_00340.
Step 3: Carbamoyl phosphate => L-Citrulline. Reaction R01398 (IY59_22315, IY59_22335), as in step 1 of module M00844.
Step 4: L-Citrulline => N-(L-Arginino)succinate. Reaction R01954 (IY59_16510), as in step 2 of module M00844.
Step 5: N-(L-Arginino)succinate => L-Arginine. Reaction R01086 (IY59_20745), as in step 3 of module M00844.
Step 6: L-Arginine => CO2 + Ammonia. Reaction R13308. No gene is listed for this step.

Further reactions:
* N-Acetyl-L-citrulline => L-Citrulline. N-Acetyl-L-citrulline + H2O <=> Acetate + L-Citrulline (R09107, EC 3.5.1.16). Catalysed by acetylornithine deacetylase: IY59_20730.
* L-Glutamate <=> Ammonia. L-Glutamate + NAD+ + H2O <=> 2-Oxoglutarate + Ammonia + NADH + H+ (R00243, EC 1.4.1.3). Catalysed by glutamate dehydrogenase (NAD(P)+): IY59_06550.
* Ammonia <=> Carbamoyl phosphate. ATP + Ammonia + HCO3- <=> ADP + Carbamoyl phosphate + H2O (R00150, EC 2.7.2.2). Catalysed by carbamate kinase: IY59_02665, IY59_22320.
* L-Glutamate <=> Ammonia. L-Glutamate + NADP+ + H2O <=> 2-Oxoglutarate + Ammonia + NADPH + H+ (R00248, EC 1.4.1.3, 1.4.1.4). Catalysed by glutamate dehydrogenase (NAD(P)+): IY59_06550; glutamate dehydrogenase (NADP+): IY59_09230.
* L-Arginine <=> L-Citrulline. L-Arginine + H2O <=> L-Citrulline + Ammonia (R00552, EC 3.5.3.6). Catalysed by arginine deiminase: IY59_22325.
* L-Glutamine => Ammonia. L-Glutamine + H2O <=> L-Glutamate + Ammonia (R00256, EC 3.5.1.2, 6.3.5.5). Catalysed by glutaminase: IY59_08075; carbamoyl-phosphate synthase large subunit: carB; carbamoyl-phosphate synthase small subunit: IY59_00340.
* 2-Oxoglutarate => L-Glutamate. L-Alanine + 2-Oxoglutarate <=> Pyruvate + L-Glutamate (R00258, EC 2.6.1.2). Catalysed by alanine-synthesizing transaminase: IY59_12025.
* 2-Oxoglutarate => L-Glutamate. L-Aspartate + 2-Oxoglutarate <=> Oxaloacetate + L-Glutamate (R00355, EC 2.6.1.1). Catalysed by aspartate aminotransferase: IY59_04750.

Compounds on the reference map, across all species:
CO2; Ammonia; L-Glutamate; 2-Oxoglutarate; L-Aspartate; L-Arginine; L-Glutamine; L-Ornithine; Urea; Fumarate; Carbamoyl phosphate; HCO3-; L-Citrulline; N-Acetylornithine; N-Acetyl-L-glutamate; Urea-1-carboxylate; N-Acetyl-L-glutamate 5-semialdehyde; N-(L-Arginino)succinate; N-Acetyl-L-glutamate 5-phosphate; N-Acetyl-L-citrulline; LysW-L-glutamate; LysW-L-glutamyl 5-phosphate; LysW-L-glutamate 5-semialdehyde; LysW-L-ornithine

Modules complete in this genome:
* Ornithine biosynthesis, glutamate => ornithine (M00028)
* Arginine biosynthesis, ornithine => arginine (M00844)

Related pathways:
* Citrate cycle (TCA cycle); Pyrimidine metabolism; Alanine, aspartate and glutamate metabolism; Arginine and proline metabolism; D-Amino acid metabolism; Nitrogen metabolism
